One subsystem of Gut microbiome atlas model msp_0745, a genome-scale metabolic model of Lachnospiraceae bacterium UBA7096 (metagenomic species pangenome msp_0745): 29 reactions.
The model file names no subsystems; reactions are grouped by the subsystem or pathway that their identifiers have in BiGG, VMH, KEGG or MetaCyc, so a group may be only a fragment of its pathway.

1. serine O-acetyltransferase, EC 2.3.1.30
   Acetyl-CoA + L-Serine => CoA + O-Acetyl-L-serine  (cytosol)

2. O3-Acetyl-L-serine acetate-lyase (adding hydrogen sulfide), EC 2.5.1.47, 2.5.1.65, 4.2.99.8
   H2S + O-Acetyl-L-serine => Acetate + H+ + L-Cysteine  (cytosol)

3. L-Cysteine L-homocysteine-lyase (deaminating), EC 4.1.99.1, 4.4.1.1, 4.4.1.8
   H2O + L-Cysteine => NH3 + Pyruvate + H2S  (cytosol)

4. L-Cystine Lysteine-lyase (deaminating), EC 4.4.1.1, 4.4.1.8
   H2O + L-Cystine <=> NH3 + Pyruvate + Thiocysteine  (cytosol)

5. O-Acetyl-L-homoserine acetate-lyase (adding methanethiol), EC 2.5.1.49, 4.2.99.8, 4.2.99.10
   H2S + O-Acetyl-L-homoserine => Acetate + H+ + Homocysteine  (cytosol)

6. 5-Methyltetrahydrofolate:L-homocysteine S-methyltransferase, EC 2.1.1.13, 2.1.1.14
   5-Methyltetrahydrofolate + Homocysteine => L-Methionine + Tetrahydrofolate  (cytosol)

7. ATP:L-methione S-adenosyltransferase, EC 2.5.1.6
   H2O + ATP + L-Methionine <=> Phosphate + PPi + S-Adenosyl-L-methionine  (cytosol)

8. S-Adenosyl-L-methionine carboxy-lyase, EC 4.1.1.50
   S-Adenosyl-L-methionine + H+ => CO2 + S-Adenosylmethioninamine  (cytosol)

9. S-Adenosylmethioninamine:putrescine 3-aminopropyltransferase, EC 2.5.1.16
   Putrescine + S-Adenosylmethioninamine => H+ + 5-Methylthioadenosine + Spermidine  (cytosol)

10. Methylthioadenosine methylthioribohydrolase, EC 3.2.2.16, 3.2.2.9
   H2O + 5-Methylthioadenosine <=> Adenine + 5-Methylthio-D-ribose  (cytosol)

11. S-Adenosyl-L-homocysteine homocysteinylribohydrolase, EC 3.2.2.9
   H2O + S-Adenosyl-homocysteine <=> Adenine + S-Ribosylhomocysteine  (cytosol)

12. 5'-Methylthioadenosine:orthophosphate, EC 2.4.2.28
   Phosphate + H+ + 5-Methylthioadenosine <=> Adenine + methylthioribose-1-phosphate  (cytosol)

13. 5-Methylthio-5-deoxy-D-ribose-1-phosphate ketol-isomerase, EC 5.3.1.23
   methylthioribose-1-phosphate <=> methylthioribulose-1-phosphate  (cytosol)

14. S-Methyl-5-thio-D-ribulose-1-phosphate hydro-lyase, EC 4.2.1.109
   methylthioribulose-1-phosphate => H2O + 2,3-diketo5-methylthio-1-phosphopentane  (cytosol)

15. 2,3-diketo-5-methylthiopentyl-1-phosphate enolase, EC 3.1.3.77
   2,3-diketo5-methylthio-1-phosphopentane <=> H+ + 2-Hydroxy-3-keto-5-methylthiopentenyl-1-phosphate  (cytosol)

16. 2-hydroxy-3-keto-5-methylthiopentenyl-1-phosphate phophatase, EC 3.1.3.77
   H2O + 2-Hydroxy-3-keto-5-methylthiopentenyl-1-phosphate => Phosphate + H+ + 1,2-dihydroxy-3-keto-5-methylthiopentene  (cytosol)

17. 1,2-dihydroxy-5-(methylthio)pent-1-en-3-one:oxygen oxidoreductase, EC 1.13.11.54
   O2 + 1,2-dihydroxy-3-keto-5-methylthiopentene => Formate + H+ + 4-methylthio 2-oxobutyrate  (cytosol)

18. 2-keto-4-methylthiobutyrate transamination, EC 2.6.1.5, 2.6.1.57
   L-Glutamate + 4-methylthio 2-oxobutyrate <=> 2-Oxoglutarate + L-Methionine  (cytosol)

19. L-Cysteine:2-oxoglutarate aminotransferase, EC 2.6.1.3, 2.6.1.1
   2-Oxoglutarate + L-Cysteine <=> L-Glutamate + Mercaptopyruvate  (cytosol)

20. L-Cysteate:2-oxoglutarate aminotransferase, EC 2.6.1.1
   2-Oxoglutarate + L-Cysteate <=> L-Glutamate + 3-Sulfopyruvate  (cytosol)

21. 3-Sulfino-L-alanine:2-oxoglutarate aminotransferase, EC 2.6.1.1
   L-Glutamate + 3-Sulfinopyruvate => 2-Oxoglutarate + 3-Sulfinoalanine  (cytosol)

22. 3-Mercaptolactate:NAD+ oxidoreductase, EC 1.1.1.27
   NADH + H+ + Mercaptopyruvate => NAD + 3-Mercaptolactate  (cytosol)

23. S-Adenosyl-L-methionine:DNA (cytosine-5-)-methyltransferase, EC 2.1.1.37
   S-Adenosyl-L-methionine + DNA cytosine => S-Adenosyl-homocysteine + H+ + DNA 5-methylcytosine  (cytosol)

24. L-Serine hydro-lyase (deaminating), EC 4.3.1.17
   L-Serine <=> H2O + Dehydroalanine  (cytosol)

25. Acetyl-CoA:L-homoserine O-acetyltransferase, EC 2.3.1.31
   Acetyl-CoA + L-Homoserine => CoA + O-Acetyl-L-homoserine  (cytosol)

26. O-Acetyl-L-homoserine acetate-lyase (adding methanethiol), EC 2.5.1.49
   H2S2O3 + O-Acetyl-L-homoserine + trdrd => Acetate + Sulfite + Homocysteine + trdox  (cytosol)

27. Succinyl-CoA:L-homoserine O-succinyltransferase, EC 2.3.1.46
   Succinyl-CoA + L-Homoserine => CoA + O-Succinyl-L-homoserine  (cytosol)

28. D-Cysteine sulfide-lyase (deaminating), EC 4.4.1.15
   H2O + D-Cysteine => NH3 + Pyruvate + H2S  (cytosol)

29. L-cysteate bisulfite-lyase (deaminating), EC 4.4.1.25
   H2O + L-Cysteate => NH3 + Pyruvate + Sulfite  (cytosol)

Subsystem: Cysteine and methionine metabolism